AGORA2 Bifidobacterium asteroides Hma3: Arginine and proline metabolism
Organism: Bifidobacterium asteroides Hma3
10 reactions and 9 genes.

reaction | equation | compartment | EC | gene rule | PMID
5-deoxyadenosine nuclosidase | 5-Deoxyadenosine + Water → 5-deoxyribose + Adenine | cytosol | - | - | -
L-Erythro-4-Hydroxyglutamate:2-Oxoglutarate Aminotransferase | 2-Oxoglutarate + erythro-4-hydroxy-L-glutamate(1-) → 4-hydroxy-2-oxoglutarate(2-) + L-glutamate | cytosol | 2.6.1.1 | JF71_RS04590 or JF71_RS07405 | -
2-dehydro-3-deoxy-phosphogluconate aldolase | 4-hydroxy-2-oxoglutarate(2-) ⇌ glyoxylate + Pyruvate | cytosol | 4.1.2.14 | JF71_RS07015 and JF71_RS07015 | -
glutamate 5-kinase | ATP + L-glutamate → ADP + L-Glutamate 5-phosphate | cytosol | 2.7.2.11 | JF71_RS07410 | -
Glutamate-5-semialdehyde dehydrogenase, reversible | L-Glutamate 5-phosphate + proton + Nicotinamide adenine dinucleotide phosphate - reduced ⇌ L-Glutamate 5-semialdehyde + Nicotinamide adenine dinucleotide phosphate + hydrogenphosphate | cytosol | 1.2.1.41 | JF71_RS03515 | -
ornithine transacetylase | N(2)-acetyl-L-ornithine + L-glutamate ⇌ N-acetyl-L-glutamate(2-) + Ornithine | cytosol | 2.3.1.35 | JF71_RS05245 | -
acetylglutamate kinase | N-acetyl-L-glutamate(2-) + ATP → N-acetyl-L-gamma-glutamyl phosphate(3-) + ADP | cytosol | 2.7.2.8 | JF71_RS05240 | -
methylthioadenosine nucleosidase | 5-Methylthioadenosine + Water → 5-Methylthio-D-ribose + Adenine | cytosol | 3.2.2.16 | JF71_RS07200 and JF71_RS07200 | -
L-ProlineNADP+ 5-oxidoreductase | Nicotinamide adenine dinucleotide phosphate + L-proline ⇌ 1-Pyrroline-5-carboxylate + 2 proton + Nicotinamide adenine dinucleotide phosphate - reduced | cytosol | 1.5.1.2 | JF71_RS04950 | -
L-ProlineNAD+ 5-Oxidoreductase | Nicotinamide adenine dinucleotide + L-proline → 1-Pyrroline-5-carboxylate + 2 proton + Nicotinamide adenine dinucleotide - reduced | cytosol | 1.5.1.2, 1.5.99.8 | JF71_RS04950 | -

Genes: JF71_RS05240, JF71_RS07015, JF71_RS04590, JF71_RS07405, JF71_RS03515, JF71_RS07410, JF71_RS07200, JF71_RS05245, JF71_RS04950